Arginine and proline metabolism in Ehrlichia chaffeensis str. Wakulla
Subsystem of 1249656.3 (emmamglass/PATHGENN), a genome-scale metabolic model of Ehrlichia chaffeensis str. Wakulla. It holds 14 reactions and 9 genes.
The model file names no subsystems; reactions are grouped by the subsystem or pathway that their identifiers have in BiGG, VMH, KEGG or MetaCyc, so a group may be only a fragment of its pathway.
The model names genes by KEGG entries, such as ech:ECH_0886. These are probably homologs, not this organism's own genes.

reaction | equation | compartment | EC | gene rule | PMID
2-N-acetyl-L-ornithine:2-oxoglutarate 5-aminotransferase | 2-Oxoglutarate + N-Acetylornithine <-> 2-Acetamido-5-oxopentanoate + L-Glutamate | cytosol | 2.6.1.11 | ech:ECH_0886 | -
2-N-acetyl-L-ornithine:L-glutamate N-acetyltransferase | L-Glutamate + N-Acetylornithine <-> Ornithine + N-Acetyl-L-glutamate | cytosol | 2.3.1.35 | ech:ECH_0676 | -
Carbamoyl-phosphate:L-ornithine carbamoyltransferase | Ornithine + Carbamoylphosphate -> Phosphate + H+ + Citrulline | cytosol | 2.1.3.3 | ech:ECH_0077 | -
ACETYLGLUTKIN-RXN | ATP + N-Acetyl-L-glutamate <-> ADP + n-acetylglutamyl-phosphate | cytosol | 2.7.2.8 | ech:ECH_0594 | -
N-Acetyl-G-Glutamyl-Phosphate Reductase, Irreversible, Mitochondrial | n-acetylglutamyl-phosphate + NADPH + H+ <-> NADP + Phosphate + 2-Acetamido-5-oxopentanoate | cytosol | 1.2.1.38 | ech:ECH_1017 | -
Amino-Acid N-Acetyltransferase | Acetyl-CoA + L-Glutamate -> CoA + H+ + N-Acetyl-L-glutamate | cytosol | 2.3.1.1 | ech:ECH_0676 | -
L-erythro-4-Hydroxyglutamate:2-oxoglutarate aminotransferase | (2S,4R)-2-amino-4-hydroxypentanedioate + 2-Oxoglutarate <-> (2R)-2-hydroxy-4-oxopentanedioate + L-Glutamate | cytosol | 2.6.1.1, 2.6.1.23 | echw:ECHWAK_0400 | -
L-Glutamate 5-semialdehyde:NAD+ oxidoreductase | L-Glutamate5-semialdehyde + H2O + NAD <-> NADH + L-Glutamate + 2 H+ | cytosol | 1.2.1.88, 1.5.1.12 | ech:ECH_0667 | -
1-pyrroline-5-carboxylate reductase | L-Proline + NADP <-> 1-Pyrroline-5-carboxylate + NADPH + 2 H+ | cytosol | 1.5.1.2 | ech:ECH_0013 | -
1-pyrroline-5-carboxylate reductase | NAD + L-Proline <-> NADH + 2 H+ + 1-Pyrroline-5-carboxylate | cytosol | 1.5.1.2 | ech:ECH_0013 | -
HPROa | trans-4-Hydroxy-L-proline + NAD <-> 3-Hydroxy-L-1-pyrroline-5-carboxylate + NADH + 2 H+ | cytosol | 1.5.1.2 | ech:ECH_0013 | -
L-hydroxyproline dehydrogenase (NADP) | NADP + trans-4-Hydroxy-L-proline <-> NADPH + 2 H+ + 3-Hydroxy-L-1-pyrroline-5-carboxylate | cytosol | 1.5.1.2 | ech:ECH_0013 | -
4-Guanidinobutanamide amidohydrolase | 4-Guanidinobutanamide + H2O -> 4-Guanidinobutanoate + NH3 | cytosol | 3.5.1.4 | lagg:B0E33_10030 | -
L-erythro-4-Hydroxyglutamate:NAD+ oxidoreductase | 4-Hydroxy-L-glutamate + NADH + 2 H+ <-> L-4-Hydroxyglutamatesemialdehyde + H2O + NAD | cytosol | 1.5.1.12, 1.5.99.8 | ech:ECH_0667 | -

Genes: ech:ECH_0886, ech:ECH_0676, ech:ECH_1017, ech:ECH_0013, echw:ECHWAK_0400, ech:ECH_0077, lagg:B0E33_10030, ech:ECH_0667, ech:ECH_0594